Metabolic pathways - Ursus maritimus (polar bear) (part 2 of 15)
KEGG pathway umr01100
Organism: Ursus maritimus (polar bear) (Eukaryotes > Animals > Mammals > Carnivora)
Derived from the reference map by orthology, which does not show that the pathway is active here.

## Cholesterol biosynthesis, FPP => cholesterol (module M00101, complete in this genome)
Step 16: 7-Dehydrocholesterol <=> Cholesterol. Cholesterol + NAD+ <=> 7-Dehydrocholesterol + NADH + H+ (R01451, EC 1.3.1.21). Catalysed by 7-dehydrocholesterol reductase: DHCR7 (103671131). Alternatively: Cholesterol + NADP+ <=> 7-Dehydrocholesterol + NADPH + H+ (R01456, EC 1.3.1.21). Catalysed by 7-dehydrocholesterol reductase: DHCR7.

## N-glycan precursor biosynthesis (module M00055, complete in this genome)
Step 1: Dolichyl phosphate <=> N-Acetyl-D-glucosaminyldiphosphodolichol. UDP-N-acetyl-alpha-D-glucosamine + Dolichyl phosphate <=> UMP + N-Acetyl-D-glucosaminyldiphosphodolichol (R05969, EC 2.7.8.15). Catalysed by UDP-N-acetylglucosamine--dolichyl-phosphate N-acetylglucosaminephosphotransferase: DPAGT1 (103662316).
Step 2: N-Acetyl-D-glucosaminyldiphosphodolichol <=> N,N'-Chitobiosyldiphosphodolichol. UDP-N-acetyl-D-glucosamine + N-Acetyl-D-glucosaminyldiphosphodolichol <=> UDP + N,N'-Chitobiosyldiphosphodolichol (R05970, EC 2.4.1.141). Catalysed by beta-1,4-N-acetylglucosaminyltransferase: 103679737; beta-1,4-N-acetylglucosaminyltransferase: ALG14 (103669353).
Step 3: N,N'-Chitobiosyldiphosphodolichol <=> (GlcNAc)2 (Man)1 (PP-Dol)1. GDP-D-mannose + N,N'-Chitobiosyldiphosphodolichol <=> GDP + G00003 (R05972, EC 2.4.1.142). Catalysed by beta-1,4-mannosyltransferase: ALG1 (103668569).
Step 4: (GlcNAc)2 (Man)1 (PP-Dol)1 <=> (GlcNAc)2 (Man)2 (PP-Dol)1. GDP-D-mannose + G00003 <=> GDP + G00004 (R05973, EC 2.4.1.132). Catalysed by alpha-1,3/alpha-1,6-mannosyltransferase: ALG2 (103678628).
Step 5: (GlcNAc)2 (Man)2 (PP-Dol)1 <=> (GlcNAc)2 (Man)3 (PP-Dol)1. GDP-D-mannose + G00004 <=> GDP + G00005 (R06238, EC 2.4.1.257). Catalysed by alpha-1,3/alpha-1,6-mannosyltransferase: ALG2.
Step 6: (GlcNAc)2 (Man)3 (PP-Dol)1 <=> (GlcNAc)2 (Man)4 (PP-Dol)1. G00005 + GDP-D-mannose <=> G10526 + GDP (R06127, EC 2.4.1.131). Catalysed by alpha-1,2-mannosyltransferase: ALG11 (103677631).
Step 7: (GlcNAc)2 (Man)4 (PP-Dol)1 <=> (GlcNAc)2 (Man)5 (PP-Dol)1. G10526 + GDP-D-mannose <=> G00006 + GDP (R06128, EC 2.4.1.131). Catalysed by alpha-1,2-mannosyltransferase: ALG11.
Step 8: (GlcNAc)2 (Man)5 (PP-Dol)1 <=> (GlcNAc)2 (Man)6 (PP-Dol)1. Dolichyl phosphate D-mannose + G00006 <=> Dolichyl phosphate + G10595 (R06258, EC 2.4.1.258). Catalysed by alpha-1,3-mannosyltransferase: ALG3 (103676182).
Step 9: (GlcNAc)2 (Man)6 (PP-Dol)1 <=> (GlcNAc)2 (Man)7 (PP-Dol)1. Dolichyl phosphate D-mannose + G10595 <=> Dolichyl phosphate + G10596 (R06259, EC 2.4.1.259). Catalysed by alpha-1,2-mannosyltransferase: ALG9 (103662400).
Step 10: (GlcNAc)2 (Man)7 (PP-Dol)1 <=> (GlcNAc)2 (Man)8 (PP-Dol)1. Dolichyl phosphate D-mannose + G10596 <=> Dolichyl phosphate + G10597 (R06260, EC 2.4.1.260). Catalysed by alpha-1,6-mannosyltransferase: ALG12 (103674123).
Step 11: (GlcNAc)2 (Man)8 (PP-Dol)1 <=> (GlcNAc)2 (Man)9 (PP-Dol)1. Dolichyl phosphate D-mannose + G10597 <=> Dolichyl phosphate + G00007 (R06261, EC 2.4.1.261). Catalysed by alpha-1,2-mannosyltransferase: ALG9.
Step 12: From the substrate of step 1: Dolichyl phosphate <=> Dolichyl beta-D-glucosyl phosphate. UDP-glucose + Dolichyl phosphate <=> UDP + Dolichyl beta-D-glucosyl phosphate (R01005, EC 2.4.1.117). Catalysed by dolichyl-phosphate beta-glucosyltransferase: ALG5 (103664420).
Step 13: Dolichyl beta-D-glucosyl phosphate + (GlcNAc)2 (Man)9 (PP-Dol)1 <=> (Glc)1 (GlcNAc)2 (Man)9 (PP-Dol)1. Dolichyl D-glucosyl phosphate + G00007 <=> Dolichyl phosphate + G10598 (R06262, EC 2.4.1.267). Catalysed by alpha-1,3-glucosyltransferase: ALG6 (103663065).
Step 14: (Glc)1 (GlcNAc)2 (Man)9 (PP-Dol)1 <=> (Glc)2 (GlcNAc)2 (Man)9 (PP-Dol)1. Dolichyl D-glucosyl phosphate + G10598 <=> Dolichyl phosphate + G10599 (R06263, EC 2.4.1.265). Catalysed by alpha-1,3-glucosyltransferase: ALG8 (103678139).
Step 15: (Glc)2 (GlcNAc)2 (Man)9 (PP-Dol)1 <=> (Glc)3 (GlcNAc)2 (Man)9 (PP-Dol)1. Dolichyl D-glucosyl phosphate + G10599 <=> Dolichyl phosphate + G00008 (R06264, EC 2.4.1.256). Catalysed by alpha-1,2-glucosyltransferase: ALG10 (103675386).

## Pentose phosphate pathway (Pentose phosphate cycle) (module M00004, complete in this genome)
Step 1: beta-D-Glucose 6-phosphate <=> D-Glucono-1,5-lactone 6-phosphate. beta-D-Glucose 6-phosphate + NADP+ <=> D-Glucono-1,5-lactone 6-phosphate + NADPH + H+ (R02736, EC 1.1.1.363, 1.1.1.49). Catalysed by glucose-6-phosphate 1-dehydrogenase: G6PD (103679681); hexose-6-phosphate dehydrogenase: H6PD (103666677). Alternatively: beta-D-Glucose 6-phosphate + NAD+ <=> D-Glucono-1,5-lactone 6-phosphate + NADH + H+ (R10907, EC 1.1.1.363). Catalysed by glucose-6-phosphate 1-dehydrogenase: G6PD.
Step 2: D-Glucono-1,5-lactone 6-phosphate <=> 6-Phospho-D-gluconate. D-Glucono-1,5-lactone 6-phosphate + H2O <=> 6-Phospho-D-gluconate (R02035, EC 3.1.1.31). Catalysed by 6-phosphogluconolactonase: PGLS (103675176); hexose-6-phosphate dehydrogenase: H6PD.
Step 3: 6-Phospho-D-gluconate <=> D-Ribulose 5-phosphate. 6-Phospho-D-gluconate + NADP+ <=> D-Ribulose 5-phosphate + CO2 + NADPH + H+ (R01528, EC 1.1.1.44). Catalysed by 6-phosphogluconate dehydrogenase: PGD (121106407). Alternatively: 6-Phospho-D-gluconate + NAD+ <=> D-Ribulose 5-phosphate + CO2 + NADH + H+ (R10221, EC 1.1.1.343). Catalysed by 6-phosphogluconate dehydrogenase: PGD.
Step 4: D-Ribulose 5-phosphate <=> D-Xylulose 5-phosphate (R01529, EC 5.1.3.1). Catalysed by ribulose-phosphate 3-epimerase: RPE (103659816).
Step 5: From the product of step 3: D-Ribulose 5-phosphate <=> D-Ribose 5-phosphate. D-Ribose 5-phosphate <=> D-Ribulose 5-phosphate (R01056, EC 5.3.1.6). Catalysed by ribose 5-phosphate isomerase A: RPIA (103671856).
Step 6: D-Ribose 5-phosphate + D-Xylulose 5-phosphate <=> Sedoheptulose 7-phosphate + D-Glyceraldehyde 3-phosphate. Sedoheptulose 7-phosphate + D-Glyceraldehyde 3-phosphate <=> D-Ribose 5-phosphate + D-Xylulose 5-phosphate (R01641, EC 2.2.1.1). Catalysed by transketolase: TKTL2 (103658115), TKT (103674743), TKTL1 (103679664).
Step 7: Sedoheptulose 7-phosphate + D-Glyceraldehyde 3-phosphate <=> D-Erythrose 4-phosphate + D-Fructose 6-phosphate (R08575, EC 2.2.1.2). Catalysed by transaldolase: TALDO1 (103671039).
Step 8: D-Erythrose 4-phosphate + D-Xylulose 5-phosphate <=> D-Fructose 6-phosphate + D-Glyceraldehyde 3-phosphate. D-Fructose 6-phosphate + D-Glyceraldehyde 3-phosphate <=> D-Erythrose 4-phosphate + D-Xylulose 5-phosphate (R01067, EC 2.2.1.1). Catalysed by transketolase: TKTL2, TKT, TKTL1.
Step 9: D-Fructose 6-phosphate <=> alpha-D-Glucose 6-phosphate. alpha-D-Glucose 6-phosphate <=> D-Fructose 6-phosphate (R13199, EC 5.3.1.9). Catalysed by glucose-6-phosphate isomerase: GPI (103679636).
Step 10: alpha-D-Glucose 6-phosphate <=> beta-D-Glucose 6-phosphate (R02739, EC 5.3.1.9). Catalysed by glucose-6-phosphate isomerase: GPI.

## Glycolysis (Embden-Meyerhof pathway), glucose => pyruvate (module M00001, complete in this genome)
Step 1: alpha-D-Glucose <=> alpha-D-Glucose 6-phosphate. ATP + alpha-D-Glucose <=> ADP + alpha-D-Glucose 6-phosphate (R01786, EC 2.7.1.1, 2.7.1.2). Catalysed by hexokinase: HK3 (103664456), HKDC1 (103667783), HK1 (103668004), HK2 (103671429); glucokinase: GCK (103674684). Alternatively: alpha-D-Glucose + ADP <=> alpha-D-Glucose 6-phosphate + AMP (R09085, EC 2.7.1.147). Catalysed by ADP-dependent glucokinase: ADPGK (103679135).
Step 2: alpha-D-Glucose 6-phosphate <=> D-Fructose 6-phosphate. Reaction R13199 (GPI), as in step 9 of module M00004.
Step 3: D-Fructose 6-phosphate <=> D-Fructose 1,6-bisphosphate. ATP + D-Fructose 6-phosphate <=> ADP + D-Fructose 1,6-bisphosphate (R00756, EC 2.7.1.11). Catalysed by 6-phosphofructokinase 1: PFKP (103673987), PFKM (103675430), PFKL (103680750).
Step 4: D-Fructose 1,6-bisphosphate <=> Glycerone phosphate + D-Glyceraldehyde 3-phosphate (R01068, EC 4.1.2.13). Catalysed by fructose-bisphosphate aldolase, class I: ALDOA (103657831), ALDOC (103667228), ALDOB (103678527).
Step 5: Glycerone phosphate <=> D-Glyceraldehyde 3-phosphate. D-Glyceraldehyde 3-phosphate <=> Glycerone phosphate (R01015, EC 5.3.1.1). Catalysed by triosephosphate isomerase (TIM): TPI1 (103656184).
Step 6: D-Glyceraldehyde 3-phosphate <=> 3-Phospho-D-glyceroyl phosphate. D-Glyceraldehyde 3-phosphate + Orthophosphate + NAD+ <=> 3-Phospho-D-glyceroyl phosphate + NADH + H+ (R01061, EC 1.2.1.12). Catalysed by glyceraldehyde 3-phosphate dehydrogenase (phosphorylating): GAPDH (103656199), 103656900, 103679768, 121101896; glyceraldehyde-3-phosphate dehydrogenase (phosphorylating), spermatogenic: GAPDHS (103682559).
Step 7: 3-Phospho-D-glyceroyl phosphate <=> 3-Phospho-D-glycerate. ATP + 3-Phospho-D-glycerate <=> ADP + 3-Phospho-D-glyceroyl phosphate (R01512, EC 2.7.2.3). Catalysed by phosphoglycerate kinase: PGK2 (103664016), PGK1 (103675821).
Step 8: 3-Phospho-D-glycerate <=> 2-Phospho-D-glycerate. 2-Phospho-D-glycerate <=> 3-Phospho-D-glycerate (R01518, EC 5.4.2.11). Catalysed by 2,3-bisphosphoglycerate-dependent phosphoglycerate mutase: PGAM1 (103658838), PGAM2 (103674575); bisphosphoglycerate/phosphoglycerate mutase: BPGM (103678255).
Step 9: 2-Phospho-D-glycerate <=> Phosphoenolpyruvate. 2-Phospho-D-glycerate <=> Phosphoenolpyruvate + H2O (R00658, EC 4.2.1.11). Catalysed by enolase 1/2/3: ENO2 (103656181), ENO3 (103660337), ENO1 (103666878); enolase 4: ENO4 (103657541).
Step 10: Phosphoenolpyruvate <=> Pyruvate. ATP + Pyruvate <=> ADP + Phosphoenolpyruvate (R00200, EC 2.7.1.40). Catalysed by pyruvate kinase: PKM (103679016); pyruvate kinase isozymes R/L: PKLR (103668697).

## De novo purine biosynthesis, PRPP + glutamine => IMP (module M00048, complete in this genome)
Step 1: 5-Phospho-alpha-D-ribose 1-diphosphate + L-Glutamine <=> 5-Phosphoribosylamine. 5-Phosphoribosylamine + Diphosphate + L-Glutamate <=> L-Glutamine + 5-Phospho-alpha-D-ribose 1-diphosphate + H2O (R01072, EC 2.4.2.14). Catalysed by amidophosphoribosyltransferase: PPAT (103672749).
Step 2: 5-Phosphoribosylamine <=> 5'-Phosphoribosylglycinamide. ATP + 5-Phosphoribosylamine + Glycine <=> ADP + Orthophosphate + 5'-Phosphoribosylglycinamide (R04144, EC 6.3.4.13). Catalysed by phosphoribosylamine--glycine ligase / phosphoribosylglycinamide formyltransferase / phosphoribosylformylglycinamidine cyclo-ligase: GART (103673116).
Step 3: 5'-Phosphoribosylglycinamide <=> 5'-Phosphoribosyl-N-formylglycinamide. 10-Formyltetrahydrofolate + 5'-Phosphoribosylglycinamide <=> Tetrahydrofolate + 5'-Phosphoribosyl-N-formylglycinamide (R04325, EC 2.1.2.2). Catalysed by phosphoribosylamine--glycine ligase / phosphoribosylglycinamide formyltransferase / phosphoribosylformylglycinamidine cyclo-ligase: GART.
Step 4: 5'-Phosphoribosyl-N-formylglycinamide <=> 2-(Formamido)-N1-(5'-phosphoribosyl)acetamidine. ATP + 5'-Phosphoribosyl-N-formylglycinamide + L-Glutamine + H2O <=> ADP + Orthophosphate + 2-(Formamido)-N1-(5'-phosphoribosyl)acetamidine + L-Glutamate (R04463, EC 6.3.5.3). Catalysed by phosphoribosylformylglycinamidine synthase: PFAS (103660490).
Step 5: 2-(Formamido)-N1-(5'-phosphoribosyl)acetamidine <=> Aminoimidazole ribotide. ATP + 2-(Formamido)-N1-(5'-phosphoribosyl)acetamidine <=> ADP + Orthophosphate + Aminoimidazole ribotide (R04208, EC 6.3.3.1). Catalysed by phosphoribosylamine--glycine ligase / phosphoribosylglycinamide formyltransferase / phosphoribosylformylglycinamidine cyclo-ligase: GART.
Step 6: Aminoimidazole ribotide <=> 5-Carboxyamino-1-(5-phospho-D-ribosyl)imidazole. Reaction R07404. No gene is listed for this step.
Step 7: 5-Carboxyamino-1-(5-phospho-D-ribosyl)imidazole <=> 1-(5-Phospho-D-ribosyl)-5-amino-4-imidazolecarboxylate. Reaction R07405. No gene is listed for this step.
  Alternative to steps 6-7: Aminoimidazole ribotide <=> 1-(5-Phospho-D-ribosyl)-5-amino-4-imidazolecarboxylate. 1-(5-Phospho-D-ribosyl)-5-amino-4-imidazolecarboxylate <=> Aminoimidazole ribotide + CO2 (R04209, EC 4.1.1.21). Catalysed by phosphoribosylaminoimidazole carboxylase / phosphoribosylaminoimidazole-succinocarboxamide synthase: PAICS (103672750).
Step 8: 1-(5-Phospho-D-ribosyl)-5-amino-4-imidazolecarboxylate <=> 1-(5'-Phosphoribosyl)-5-amino-4-(N-succinocarboxamide)-imidazole. ATP + 1-(5-Phospho-D-ribosyl)-5-amino-4-imidazolecarboxylate + L-Aspartate <=> ADP + Orthophosphate + 1-(5'-Phosphoribosyl)-5-amino-4-(N-succinocarboxamide)-imidazole (R04591, EC 6.3.2.6). Catalysed by phosphoribosylaminoimidazole carboxylase / phosphoribosylaminoimidazole-succinocarboxamide synthase: PAICS.
Step 9: 1-(5'-Phosphoribosyl)-5-amino-4-(N-succinocarboxamide)-imidazole <=> 1-(5'-Phosphoribosyl)-5-amino-4-imidazolecarboxamide. 1-(5'-Phosphoribosyl)-5-amino-4-(N-succinocarboxamide)-imidazole <=> Fumarate + 1-(5'-Phosphoribosyl)-5-amino-4-imidazolecarboxamide (R04559, EC 4.3.2.2). Catalysed by adenylosuccinate lyase: ADSL (103676365).
Step 10: 1-(5'-Phosphoribosyl)-5-amino-4-imidazolecarboxamide <=> 1-(5'-Phosphoribosyl)-5-formamido-4-imidazolecarboxamide. 10-Formyltetrahydrofolate + 1-(5'-Phosphoribosyl)-5-amino-4-imidazolecarboxamide <=> Tetrahydrofolate + 1-(5'-Phosphoribosyl)-5-formamido-4-imidazolecarboxamide (R04560, EC 2.1.2.3). Catalysed by phosphoribosylaminoimidazolecarboxamide formyltransferase / IMP cyclohydrolase: ATIC (103662898).
Step 11: 1-(5'-Phosphoribosyl)-5-formamido-4-imidazolecarboxamide <=> IMP. IMP + H2O <=> 1-(5'-Phosphoribosyl)-5-formamido-4-imidazolecarboxamide (R01127, EC 3.5.4.10). Catalysed by phosphoribosylaminoimidazolecarboxamide formyltransferase / IMP cyclohydrolase: ATIC.

## Lysine degradation, lysine => saccharopine => acetoacetyl-CoA (module M00032, complete in this genome)
Step 1: L-Lysine <=> N6-(L-1,3-Dicarboxypropyl)-L-lysine. N6-(L-1,3-Dicarboxypropyl)-L-lysine + NADP+ + H2O <=> L-Lysine + 2-Oxoglutarate + NADPH + H+ (R00716, EC 1.5.1.8). Catalysed by alpha-aminoadipic semialdehyde synthase: AASS (103676605).
Step 2: N6-(L-1,3-Dicarboxypropyl)-L-lysine <=> L-2-Aminoadipate 6-semialdehyde. N6-(L-1,3-Dicarboxypropyl)-L-lysine + NAD+ + H2O <=> L-Glutamate + L-2-Aminoadipate 6-semialdehyde + NADH + H+ (R02313, EC 1.5.1.9). Catalysed by alpha-aminoadipic semialdehyde synthase: AASS.
Step 3: L-2-Aminoadipate 6-semialdehyde <=> L-2-Aminoadipate. L-2-Aminoadipate 6-semialdehyde + NAD+ + H2O <=> L-2-Aminoadipate + NADH + H+ (R03102, EC 1.2.1.31). Catalysed by aldehyde dehydrogenase family 7 member A1: ALDH7A1 (103670577). Alternatively: L-2-Aminoadipate 6-semialdehyde + NADP+ + H2O <=> L-2-Aminoadipate + NADPH + H+ (R03103, EC 1.2.1.31). Catalysed by aldehyde dehydrogenase family 7 member A1: ALDH7A1.
Step 4: L-2-Aminoadipate <=> 2-Oxoadipate. L-2-Aminoadipate + 2-Oxoglutarate <=> 2-Oxoadipate + L-Glutamate (R01939, EC 2.6.1.39). Catalysed by kynurenine/2-aminoadipate aminotransferase: AADAT (103658154).
Step 5: 2-Oxoadipate + Enzyme N6-(lipoyl)lysine => [Dihydrolipoyllysine-residue succinyltransferase] S-glutaryldihydrolipoyllysine. 2-Oxoadipate + Enzyme N6-(lipoyl)lysine <=> [Dihydrolipoyllysine-residue succinyltransferase] S-glutaryldihydrolipoyllysine + CO2 (R01940, EC 1.2.4.-). Catalysed by 2-oxoadipate dehydrogenase E1 component: DHTKD1 (103676290). Alternatively: 2-Oxoadipate + Thiamin diphosphate <=> 4-Carboxy-1-hydroxybutyryl-ThPP + CO2 (R13166, EC 1.2.4.-). Catalysed by 2-oxoadipate dehydrogenase E1 component: DHTKD1. Then: 4-Carboxy-1-hydroxybutyryl-ThPP + Enzyme N6-(lipoyl)lysine <=> [Dihydrolipoyllysine-residue succinyltransferase] S-glutaryldihydrolipoyllysine + Thiamin diphosphate (R13167, EC 1.2.4.-). Catalysed by 2-oxoadipate dehydrogenase E1 component: DHTKD1.
Step 6: [Dihydrolipoyllysine-residue succinyltransferase] S-glutaryldihydrolipoyllysine => Glutaryl-CoA. Glutaryl-CoA + Enzyme N6-(dihydrolipoyl)lysine <=> CoA + [Dihydrolipoyllysine-residue succinyltransferase] S-glutaryldihydrolipoyllysine (R02571, EC 2.3.1.61). Catalysed by 2-oxoglutarate dehydrogenase E2 component (dihydrolipoamide succinyltransferase): DLST (103674142).
  Alternative to steps 5-6: 2-Oxoadipate <=> Glutaryl-CoA. 2-Oxoadipate + CoA + NAD+ <=> Glutaryl-CoA + CO2 + NADH + H+ (R01933, EC 1.2.1.-). Catalysed by dihydrolipoyl dehydrogenase: DLD (103674705); 2-oxoglutarate dehydrogenase E2 component (dihydrolipoamide succinyltransferase): DLST; 2-oxoadipate dehydrogenase E1 component: DHTKD1.
Step 7: New starting compound: Enzyme N6-(dihydrolipoyl)lysine <=> Enzyme N6-(lipoyl)lysine. Enzyme N6-(dihydrolipoyl)lysine + NAD+ <=> Enzyme N6-(lipoyl)lysine + NADH + H+ (R07618, EC 1.8.1.4). Catalysed by dihydrolipoyl dehydrogenase: DLD.
Step 8: From the product of step 6: Glutaryl-CoA <=> Crotonoyl-CoA. Glutaryl-CoA + Electron-transferring flavoprotein <=> Crotonoyl-CoA + Reduced electron-transferring flavoprotein + CO2 (R02488, EC 1.3.8.6). Catalysed by glutaryl-CoA dehydrogenase: GCDH (103682148).
Step 9: Crotonoyl-CoA <=> (S)-3-Hydroxybutanoyl-CoA. Reaction R03026 (ECHS1, EHHADH, HADHA), as in step 26 of module M00087.
Step 10: (S)-3-Hydroxybutanoyl-CoA <=> Acetoacetyl-CoA. Reaction R01975 (HADH, EHHADH), as in step 27 of module M00087.

## Methionine salvage pathway (module M00034, complete in this genome)
Step 1: L-Methionine <=> S-Adenosyl-L-methionine. Orthophosphate + Diphosphate + S-Adenosyl-L-methionine <=> ATP + L-Methionine + H2O (R00177, EC 2.5.1.6). Catalysed by S-adenosylmethionine synthetase: MAT2B (103664511), MAT1A (103667864), MAT2A (103671452).
Step 2: S-Adenosyl-L-methionine <=> S-Adenosylmethioninamine. S-Adenosyl-L-methionine + H+ <=> S-Adenosylmethioninamine + CO2 (R00178, EC 4.1.1.50). Catalysed by S-adenosylmethionine decarboxylase: AMD1 (103676997).
Step 3: S-Adenosylmethioninamine <=> 5'-Methylthioadenosine. S-Adenosylmethioninamine + Putrescine <=> 5'-Methylthioadenosine + Spermidine (R01920, EC 2.5.1.16). Catalysed by spermidine synthase: SRM (103666865).
Step 4: 5'-Methylthioadenosine <=> 5-Methylthio-D-ribose. Reaction R01401. No gene is listed for this step.
Step 5: 5-Methylthio-D-ribose <=> S-Methyl-5-thio-D-ribose 1-phosphate. Reaction R04143. No gene is listed for this step.
  Alternative to steps 4-5: 5'-Methylthioadenosine <=> S-Methyl-5-thio-D-ribose 1-phosphate. 5'-Methylthioadenosine + Orthophosphate <=> Adenine + S-Methyl-5-thio-D-ribose 1-phosphate (R01402, EC 2.4.2.28). Catalysed by 5'-methylthioadenosine phosphorylase: MTAP (103666988); purine-nucleoside/S-methyl-5'-thioadenosine phosphorylase / adenosine deaminase: LACC1 (103677572).
Step 6: S-Methyl-5-thio-D-ribose 1-phosphate <=> S-Methyl-5-thio-D-ribulose 1-phosphate (R04420, EC 5.3.1.23). Catalysed by methylthioribose-1-phosphate isomerase: MRI1 (103682134).
Step 7: S-Methyl-5-thio-D-ribulose 1-phosphate <=> 2,3-Diketo-5-methylthiopentyl-1-phosphate. S-Methyl-5-thio-D-ribulose 1-phosphate <=> 2,3-Diketo-5-methylthiopentyl-1-phosphate + H2O (R07392, EC 4.2.1.109). Catalysed by methylthioribulose-1-phosphate dehydratase: APIP (103659423).
Step 8: 2,3-Diketo-5-methylthiopentyl-1-phosphate <=> 2-Hydroxy-3-keto-5-methylthiopentenyl-1-phosphate. Reaction R07393. No gene is listed for this step.
Step 9: 2-Hydroxy-3-keto-5-methylthiopentenyl-1-phosphate <=> 1,2-Dihydroxy-5-(methylthio)pent-1-en-3-one. Reaction R07394. No gene is listed for this step.
  Alternative to steps 8-9: 2,3-Diketo-5-methylthiopentyl-1-phosphate <=> 1,2-Dihydroxy-5-(methylthio)pent-1-en-3-one. 2,3-Diketo-5-methylthiopentyl-1-phosphate + H2O <=> 1,2-Dihydroxy-5-(methylthio)pent-1-en-3-one + Orthophosphate (R07395, EC 3.1.3.77). Catalysed by enolase-phosphatase E1: ENOPH1 (103665357).
Step 10: 1,2-Dihydroxy-5-(methylthio)pent-1-en-3-one <=> 4-Methylthio-2-oxobutanoic acid. 1,2-Dihydroxy-5-(methylthio)pent-1-en-3-one + Oxygen <=> 4-Methylthio-2-oxobutanoic acid + Formate (R07364, EC 1.13.11.54). Catalysed by 1,2-dihydroxy-3-keto-5-methylthiopentene dioxygenase: ADI1 (103661348).
Step 11: 4-Methylthio-2-oxobutanoic acid <=> L-Methionine. 4-Methylthio-2-oxobutanoic acid + L-Glutamate <=> L-Methionine + 2-Oxoglutarate (R07396, EC 2.6.1.5). Catalysed by tyrosine aminotransferase: TAT (103673588).

## Leucine degradation, leucine => acetoacetate + acetyl-CoA (module M00036, complete in this genome)
Step 1: L-Leucine <=> 4-Methyl-2-oxopentanoate. L-Leucine + 2-Oxoglutarate <=> 4-Methyl-2-oxopentanoate + L-Glutamate (R01090, EC 2.6.1.42). Catalysed by branched-chain amino acid aminotransferase: BCAT2 (103657103), BCAT1 (103665239).
Step 2: 4-Methyl-2-oxopentanoate + Enzyme N6-(lipoyl)lysine => [Dihydrolipoyllysine-residue (2-methylpropanoyl)transferase] S-(3-methylbutanoyl)dihydrolipoyllysine. 4-Methyl-2-oxopentanoate + Thiamin diphosphate <=> 3-Methyl-1-hydroxybutyl-ThPP + CO2 (R07601, EC 1.2.4.4). Catalysed by 2-oxoisovalerate dehydrogenase E1 component subunit alpha: BCKDHA (103677383); 2-oxoisovalerate dehydrogenase E1 component subunit beta: BCKDHB (103657422). Then: 3-Methyl-1-hydroxybutyl-ThPP + Enzyme N6-(lipoyl)lysine <=> [Dihydrolipoyllysine-residue (2-methylpropanoyl)transferase] S-(3-methylbutanoyl)dihydrolipoyllysine + Thiamin diphosphate (R07602, EC 1.2.4.4). Catalysed by 2-oxoisovalerate dehydrogenase E1 component subunit alpha: BCKDHA; 2-oxoisovalerate dehydrogenase E1 component subunit beta: BCKDHB.
Step 3: [Dihydrolipoyllysine-residue (2-methylpropanoyl)transferase] S-(3-methylbutanoyl)dihydrolipoyllysine <=> 3-Methylbutanoyl-CoA + Enzyme N6-(dihydrolipoyl)lysine. 3-Methylbutanoyl-CoA + Enzyme N6-(dihydrolipoyl)lysine <=> CoA + [Dihydrolipoyllysine-residue (2-methylpropanoyl)transferase] S-(3-methylbutanoyl)dihydrolipoyllysine (R04097, EC 2.3.1.168). Catalysed by 2-oxoisovalerate dehydrogenase E2 component (dihydrolipoyl transacylase): DBT (103669332).
Step 4: Enzyme N6-(dihydrolipoyl)lysine <=> Enzyme N6-(lipoyl)lysine. Reaction R07618 (DLD), as in step 7 of module M00032.
Step 5: From the product of step 3: 3-Methylbutanoyl-CoA <=> 3-Methylcrotonyl-CoA. 3-Methylbutanoyl-CoA + FAD <=> 3-Methylcrotonyl-CoA + FADH2 (R04095, EC 1.3.8.4, 1.3.8.7). Catalysed by acyl-CoA dehydrogenase: ACADM; isovaleryl-CoA dehydrogenase: IVD (103673463).
Step 6: 3-Methylcrotonyl-CoA <=> 3-Methylglutaconyl-CoA. ATP + 3-Methylcrotonyl-CoA + HCO3- <=> ADP + Orthophosphate + 3-Methylglutaconyl-CoA (R04138, EC 6.4.1.4). Catalysed by 3-methylcrotonyl-CoA carboxylase alpha subunit: MCCC1 (103676101); 3-methylcrotonyl-CoA carboxylase beta subunit: MCCC2 (103663598).
Step 7: 3-Methylglutaconyl-CoA <=> (S)-3-Hydroxy-3-methylglutaryl-CoA. (S)-3-Hydroxy-3-methylglutaryl-CoA <=> 3-Methylglutaconyl-CoA + H2O (R02085, EC 4.2.1.18). Catalysed by methylglutaconyl-CoA hydratase: AUH (103663196).
Step 8: (S)-3-Hydroxy-3-methylglutaryl-CoA <=> Acetoacetate. (S)-3-Hydroxy-3-methylglutaryl-CoA <=> Acetyl-CoA + Acetoacetate (R01360, EC 4.1.3.4). Catalysed by hydroxymethylglutaryl-CoA lyase: HMGCLL1 (103663985), HMGCL (103666555).

## GPI-anchor biosynthesis, core oligosaccharide (module M00065, complete in this genome)
Step 1: 1-Phosphatidyl-D-myo-inositol <=> (GlcNAc)1 (Ino-P)1. UDP-N-acetyl-D-glucosamine + 1-Phosphatidyl-D-myo-inositol <=> UDP + G00143 (R05916, EC 2.4.1.198). Catalysed by phosphatidylinositol N-acetylglucosaminyltransferase subunit A: PIGA (103668122); phosphatidylinositol N-acetylglucosaminyltransferase subunit H: PIGH (103671886); phosphatidylinositol N-acetylglucosaminyltransferase subunit C: PIGC (103668044); phosphatidylinositol N-acetylglucosaminyltransferase subunit Q: PIGQ (103668737); phosphatidylinositol N-acetylglucosaminyltransferase subunit P: PIGP (103673152); dolichol phosphate-mannose biosynthesis regulatory protein: DPM2 (103670293); phosphatidylinositol N-acetylglucosaminyltransferase subunit Y: PIGY (103677892).
Step 2: (GlcNAc)1 (Ino-P)1 <=> (GlcN)1 (Ino-P)1. G00143 + H2O <=> G00144 + Acetate (R05917, EC 3.5.1.89). Catalysed by N-acetylglucosaminylphosphatidylinositol deacetylase: PIGL (103658516).
Step 3: (GlcN)1 (Ino-P)1 <=> (GlcN)1 (Ino(acyl)-P)1. G00144 + Palmitoyl-CoA <=> G00145 + CoA (R05918, EC 2.3.-.-). Catalysed by glucosaminylphosphatidylinositol acyltransferase: PIGW (103667317).
Step 4: (GlcN)1 (Ino(acyl)-P)1 <=> (GlcN)1 (Ino(acyl)-P)1 (Man)1. Dolichyl phosphate D-mannose + G00145 <=> Dolichyl phosphate + G00146 (R05919, EC 2.4.1.-). Catalysed by GPI mannosyltransferase 1 subunit M: 103672115, 121103640, 121103960; GPI mannosyltransferase 1 subunit X: PIGX (103678956).
Step 5: (GlcN)1 (Ino(acyl)-P)1 (Man)1 <=> (GlcN)1 (Ino(acyl)-P)1 (Man)2. G00146 + Dolichyl phosphate D-mannose <=> G13128 + Dolichyl phosphate (R12350, EC 2.4.1.-). Catalysed by GPI mannosyltransferase 2: PIGV (103666513).
Step 6: (GlcN)1 (Ino(acyl)-P)1 (Man)2 <=> (GlcN)1 (Ino(acyl)-P)1 (Man)2 (EtN)1 (P)1. G13128 + Phosphatidylethanolamine <=> G00148 + 1,2-Diacyl-sn-glycerol (R12351, EC 2.7.-.-). Catalysed by GPI ethanolamine phosphate transferase 1: PIGN (103675939).
Step 7: (GlcN)1 (Ino(acyl)-P)1 (Man)2 (EtN)1 (P)1 <=> (GlcN)1 (Ino(acyl)-P)1 (Man)3 (EtN)1 (P)1. Dolichyl phosphate D-mannose + G00148 <=> Dolichyl phosphate + G00149 (R05922, EC 2.4.1.-). Catalysed by GPI mannosyltransferase 3: PIGB (103676770).
Step 8: (GlcN)1 (Ino(acyl)-P)1 (Man)3 (EtN)1 (P)1 <=> (GlcN)1 (Ino(acyl)-P)1 (Man)3 (EtN)2 (P)2. Phosphatidylethanolamine + G00149 <=> 1,2-Diacyl-sn-glycerol + G13044 (R08107, EC 2.7.-.-). Catalysed by GPI ethanolamine phosphate transferase 2/3 subunit F: PIGF (103671232); GPI ethanolamine phosphate transferase 3 subunit O: PIGO (103667065).
Step 9: (GlcN)1 (Ino(acyl)-P)1 (Man)3 (EtN)2 (P)2 <=> (GlcN)1 (Ino(acyl)-P)1 (Man)3 (EtN)3 (P)3. Phosphatidylethanolamine + G13044 <=> 1,2-Diacyl-sn-glycerol + G13152 (R12702, EC 2.7.-.-). Catalysed by GPI ethanolamine phosphate transferase 2/3 subunit F: PIGF; ethanolamine phosphate transferase 2 subunit G: PIGG (103676332).

## Gluconeogenesis, oxaloacetate => fructose-6P (module M00003, complete in this genome)
Step 1: Oxaloacetate <=> Phosphoenolpyruvate. GTP + Oxaloacetate <=> GDP + Phosphoenolpyruvate + CO2 (R00431, EC 4.1.1.32). Catalysed by phosphoenolpyruvate carboxykinase (GTP): PCK1 (103670947), PCK2 (103679274). Alternatively: ITP + Oxaloacetate <=> IDP + Phosphoenolpyruvate + CO2 (R00726, EC 4.1.1.32). Catalysed by phosphoenolpyruvate carboxykinase (GTP): PCK1, PCK2.
Step 2: Phosphoenolpyruvate <=> 2-Phospho-D-glycerate. Reaction R00658 (ENO2, ENO3, ENO1, ENO4), as in step 9 of module M00001.
Step 3: 2-Phospho-D-glycerate <=> 3-Phospho-D-glycerate. Reaction R01518 (PGAM1, PGAM2, BPGM), as in step 8 of module M00001.
Step 4: 3-Phospho-D-glycerate <=> 3-Phospho-D-glyceroyl phosphate. Reaction R01512 (PGK2, PGK1), as in step 7 of module M00001.
Step 5: 3-Phospho-D-glyceroyl phosphate <=> D-Glyceraldehyde 3-phosphate. Reaction R01061 (GAPDH, 103656900, 103679768, 121101896, GAPDHS), as in step 6 of module M00001.
Step 6: D-Glyceraldehyde 3-phosphate <=> Glycerone phosphate. Reaction R01015 (TPI1), as in step 5 of module M00001.
Step 7: Glycerone phosphate + D-Glyceraldehyde 3-phosphate <=> D-Fructose 1,6-bisphosphate. Reaction R01068 (ALDOA, ALDOC, ALDOB), as in step 4 of module M00001.
Step 8: D-Fructose 1,6-bisphosphate <=> D-Fructose 6-phosphate. D-Fructose 1,6-bisphosphate + H2O <=> D-Fructose 6-phosphate + Orthophosphate (R00762, EC 3.1.3.11). Catalysed by fructose-1,6-bisphosphatase I: FBP2 (103682210), FBP1 (103682232).

## N-glycan biosynthesis, complex type (module M00075, complete in this genome)
Step 1: (GlcNAc)3 (Man)5 (Asn)1 <=> (GlcNAc)3 (Man)3 (Asn)1. G00013 + 2 H2O <=> G00014 + 2 alpha-D-Mannose (R05984, EC 3.2.1.114). Catalysed by alpha-mannosidase II: MAN2A2 (103660265), MAN2A1 (103675784).
Step 2: (GlcNAc)3 (Man)3 (Asn)1 <=> (GlcNAc)4 (Man)3 (Asn)1. UDP-N-acetyl-D-glucosamine + G00014 <=> UDP + G00015 (R05985, EC 2.4.1.143). Catalysed by alpha-1,6-mannosyl-glycoprotein beta-1,2-N-acetylglucosaminyltransferase: MGAT2 (103666304).
Step 3: (GlcNAc)4 (Man)3 (Asn)1 <=> (GlcNAc)5 (Man)3 (Asn)1. UDP-N-acetyl-D-glucosamine + G00015 <=> UDP + G00019 (R05986, EC 2.4.1.144). Catalysed by beta-1,4-mannosyl-glycoprotein beta-1,4-N-acetylglucosaminyltransferase: MGAT3 (103676517).
